reconC (resendislab/Modeling_Heterogeneity_Cancer_Metabolism_MICOM): Taurine and hypotaurine metabolism
Organism: Homo sapiens
4 reactions and 4 genes.

1. cysteine oxidase, EC 1.13.11.20
   dioxygen + L-cysteine => 2 H+ + 3-sulfino-L-alanine(1-)  (cytoplasm)
   Genes: CDO1
   Evidence: PMID 14514920

2. 3-Sulfino-L-alanine carboxy-lyase, EC 4.1.1.15
   2 H+ + 3-sulfino-L-alanine(1-) => CO2 + hypotaurine  (cytoplasm)
   Genes: CSAD or GAD1 or GAD2

3. Hypotaurine oxidase
   dioxygen + 2 hypotaurine => 2 taurine  (cytoplasm)
   Evidence: PMID 15189131
   Note: SAB mechanism follows uncertain information in PMID 15189131

4. hypotaurine:NAD+ oxidoreductase Taurine and hypotaurine metabolism EC:1.8.1.3
   H2O + NAD(1-) + hypotaurine <=> H+ + NADH(2-) + taurine  (cytoplasm)
   Evidence: PMID 13979247, 16680556, 7295801